1912894.3 (emmamglass/ProbioticsAndWomensHealth): Cysteine and methionine metabolism
Organism: Bacteroides ovatus
22 reactions and 40 genes.
The model file names no subsystems; reactions are grouped by the subsystem or pathway that their identifiers have in BiGG, VMH, KEGG or MetaCyc, so a group may be only a fragment of its pathway.
Identifiers like mbw:MSBRW_0528 are KEGG genes, often of other species, which seem to stand in for this genome's matching genes.

1. Serine Acetyltransferase (rxn27109_c), EC 2.3.1.30
   L-Serine + Acetyl-CoA <-> O-Acetyl-L-serine + CoA  (cytosol)
   Genes: mbw:MSBRW_0528 or bsym:CIT39_05030 or bxy:BXY_23850 or mpl:Mpal_1220

2. Cysteine Synthase (rxn32343_c), EC 2.5.1.47, 2.5.1.65
   H2S + O-Acetyl-L-serine -> Acetate + L-Cysteine  (cytosol)
   Genes: boa:Bovatus_01910 or boa:Bovatus_03169 or pfla:Pflav_073950

3. CGT (rxn34671_c), EC 2.6.1.1, 2.6.1.3
   Mercaptopyruvate + L-Glutamate <-> 2-Oxoglutarate + L-Cysteine  (cytosol)
   Genes: metf:CFE53_03530 or boa:Bovatus_02396 or boa:Bovatus_01560

4. L-Cysteate:2-oxoglutarate aminotransferase (rxn33740_c), EC 2.6.1.1
   L-Cysteate + 2-Oxoglutarate <-> 3-Sulfopyruvate + L-Glutamate  (cytosol)
   Genes: metf:CFE53_03530 or boa:Bovatus_02396 or boa:Bovatus_01560

5. 3-Sulfino-L-Alanine:2-Oxoglutarate Aminotransferase (rxn33295_c), EC 2.6.1.1
   3-Sulfinoalanine + 2-Oxoglutarate <-> 3-Sulfinopyruvate + L-Glutamate  (cytosol)
   Genes: metf:CFE53_03530 or boa:Bovatus_02396 or boa:Bovatus_01560

6. (R)-2-hydroxyacid:NAD+ oxidoreductase (rxn04934_c), EC 1.1.1.272, 1.1.1.337
   (2R)-3-Sulfolactate + NAD <-> NADH + H+ + 3-Sulfopyruvate  (cytosol)
   Genes: boa:Bovatus_02656 or bxy:BXY_30180

7. L-Cysteine Hydrogen-Sulfide-Lyase (Deaminating; Pyruvate-Forming) (rxn33352_c), EC 4.1.99.1, 4.4.1.1, 4.4.1.28
   H2O + L-Cysteine -> NH3 + Pyruvate + H+ + H2S  (cytosol)
   Genes: boa:Bovatus_04394 or boa:Bovatus_01432 or mfe:Mefer_1194

8. L-Cystine L-Cysteine-Lyase (Deaminating) (rxn01735_c), EC 4.4.1.1, 4.4.1.8
   L-Cystine + H2O <-> Thiocysteine + NH3 + Pyruvate  (cytosol)
   Genes: boa:Bovatus_04394 or boa:Bovatus_01432

9. O-Acetyl-L-Homoserine:Hydrogen Sulfide S-(3-Amino-3-Carboxypropyl)Transferase (rxn35281_c), EC 2.5.1.49, 4.2.99.10
   O-Acetyl-L-homoserine + H2S -> Acetate + Homocysteine  (cytosol)
   Genes: bxy:BXY_09990 or boa:Bovatus_01942 or boa:Bovatus_04924

10. 5-Methyltetrahydrofolate:L-homocysteine S-methyltransferase (rxn35345_c), EC 2.1.1.13
   Homocysteine + 5-Methyltetrahydrofolate <-> L-Methionine + Tetrahydrofolate  (cytosol)
   Genes: boa:Bovatus_00072 or daa:AKL17_2636 or eel:EUBELI_01383 or parc:CI960_12965 or dtu:Dtur_0729

11. Methionine Adenosyltransferase (rxn28979_c), EC 2.5.1.6
   H2O + ATP + L-Methionine -> Phosphate + PPi + S-Adenosyl-L-methionine + H+  (cytosol)
   Genes: bxy:BXY_23560

12. DNA (cytosine-5-)-methyltransferase (rxn35283_c), EC 2.1.1.37
   DNA cytosine + S-Adenosyl-L-methionine <-> DNA 5-methylcytosine + S-Adenosyl-homocysteine + H+  (cytosol)
   Genes: boa:Bovatus_02619 or esu:EUS_06770 or echg:FY206_05140 or cat:CA2559_00245 or mbh:MMB_0688 or amij:EQM06_00700 or mani:DP067_03585 or ank:AnaeK_3948

13. S-Adenosyl-L-homocysteine homocysteinylribohydrolase (rxn00143_c), EC 3.2.2.9
   H2O + S-Adenosyl-homocysteine <-> S-Ribosylhomocysteine + Adenine  (cytosol)
   Genes: alf:CFBP5473_19280 or bxy:BXY_35620

14. S-Methyl-5'-Thioadenosine:Phosphate S-Methyl-5-Thio-Alpha-D-Ribosyl-Transferase (rxn01022_c), EC 2.4.2.28
   methylthioribose-1-phosphate + Adenine -> 5-Methylthioadenosine + Phosphate  (cytosol)
   Genes: thef:E1B22_09150

15. 5'-methylthioadenosine nucleosidase (rxn30734_c), EC 3.2.2.16, 3.2.2.9
   H2O + 5-Methylthioadenosine <-> 5-Methylthio-D-ribose + Adenine  (cytosol)
   Genes: alf:CFBP5473_19280 or bxy:BXY_35620

16. ADENOSYLHOMOCYSTEINASE-RXN (rxn33400_c), EC 3.3.1.1
   H2O + S-Adenosyl-homocysteine <-> Homocysteine + Adenosine  (cytosol)
   Genes: boa:Bovatus_02863

17. L-methionine:oxidized-thioredoxin S-oxidoreductase (rxn06077_c), EC 1.8.4.13, 1.8.4.14
   H2O + L-Methionine + trdox <-> L-Methionine S-oxide + trdrd  (cytosol)
   Genes: boa:Bovatus_01865

18. Homoserine O-Succinyltransferase (rxn33981_c), EC 2.3.1.46
   L-Homoserine + Succinyl-CoA -> O-Succinyl-L-homoserine + CoA  (cytosol)
   Genes: boa:Bovatus_02394

19. Acetyl-CoA:L-homoserine O-acetyltransferase (rxn01303_c), EC 2.3.1.31
   Acetyl-CoA + L-Homoserine -> CoA + O-Acetyl-L-homoserine  (cytosol)
   Genes: boa:Bovatus_02394

20. 3-Sulfino-L-alanine 4-carboxy-lyase (rxn00624_c), EC 4.1.1.12
   3-Sulfinoalanine + H+ <-> Sulfur dioxide + L-Alanine  (cytosol)
   Genes: boa:Bovatus_00911

21. Beta-cystathionase (rxn30634_c), EC 4.4.1.8
   (2R)-2-azaniumyl-4-{[(2R)-2-azaniumyl-2-carboxylatoethyl]sulfanyl}butanoate + H2O -> NH3 + Pyruvate + Homocysteine  (cytosol)
   Genes: boa:Bovatus_04394 or boa:Bovatus_01432

22. L-Serine hydro-lyase (deaminating) (rxn00426_c), EC 4.3.1.17
   L-Serine <-> Dehydroalanine + H2O  (cytosol)
   Genes: boa:Bovatus_04920